Peptidoglycan biosynthesis in an organism or community that the file does not name
Subsystem of 1496.3128.PATRIC.KEGGprot.bhi (csbl/cdifficile_diet_interactions), a genome-scale metabolic model of an organism or community that the file does not name. It holds 8 reactions and 9 genes.
The model file names no subsystems; reactions are grouped by the subsystem or pathway that their identifiers have in BiGG, VMH, KEGG or MetaCyc, so a group may be only a fragment of its pathway.
Gene identifiers with a prefix, such as cdc:CD196_2774, appear to be sequence matches in KEGG and can belong to other species.

reaction | equation | compartment | EC | gene rule | PMID
Undecaprenyl-diphosphate phosphohydrolase | Bactoprenyl diphosphate + H2O → Phosphate + 2 H+ + Undecaprenylphosphate | cytosol | 3.6.1.27 | cdc:CD196_2774 or cdc:CD196_1195 | -
Udpmurac(Oyl-L-Ala-D-Gamma-Glu-L-Lys-D-Ala-D-Ala):Undecaprenyl-Phosphate Phospho-N-Acetylmuramoyl-Pentapeptide-Transferase | Undecaprenylphosphate + UDPMurAc(oyl-L-Ala-D-gamma-Glu-L-Lys-D-Ala-D-Ala) ⇌ MurAc(oyl-L-Ala-D-gamma-Glu-L-Lys-D-Ala-D-Ala)-diphospho- undecaprenol + UMP | cytosol | 2.7.8.13 | pdc:CDIF630_02908 | -
Udp-N-Acetylmuramoyl-L-Alanyl-Gamma-D-Glutamyl-Meso-2,6-Diaminopimeloyl-D-Alanyl-D-Alanine:Undecaprenyl-Phosphate Phospho-N-Acetylmuramoyl-Pentapeptide-Transferase | UDP-N-acetylmuramoyl-L-alanyl-D-glutamyl-6-carboxy-L-lysyl-D-alanyl- D-alanine + Undecaprenylphosphate ⇌ Undecaprenyl-diphospho-N-acetylmuramoyl-L-alanyl-D-glutamyl-meso-2-6-diaminopimeloyl-D-alanyl-D-alanine + UMP | cytosol | 2.7.8.13 | pdc:CDIF630_02908 | -
Udp-N-Acetyl-D-Glucosamine:Undecaprenyl-Diphospho-N-Acetylmuramoyl-L-Alanyl-Gamma-D-Glutamyl-Meso-2,6-Diaminopimeloyl-D-Alanyl-D-Alanine 4-Beta-N-Acetylglucosaminlytransferase | Undecaprenyl-diphospho-N-acetylmuramoyl-L-alanyl-D-glutamyl-meso-2-6-diaminopimeloyl-D-alanyl-D-alanine + UDP-N-acetylglucosamine ⇌ Undecaprenyl-diphospho-N-acetylmuramoyl--N-acetylglucosamine-L-ala-D-glu-meso-2-6-diaminopimeloyl-D-ala-D-ala + UDP | cytosol | 2.4.1.227 | lxy:O159_16300 or pdc:CDIF630_02905 | -
Udp-N-Acetyl-D-Glucosamine:N-Acetyl-Alpha-D-Muramyl(Oyl-L-Ala-Gamma-D-Glu-L-Lys-D-Ala-D-Ala)-Diphosphoundecaprenol 4-Beta-N-Acetylglucosaminlytransferase | UDP-N-acetylglucosamine + MurAc(oyl-L-Ala-D-gamma-Glu-L-Lys-D-Ala-D-Ala)-diphospho- undecaprenol ⇌ Undecaprenyl-diphospho-N-acetylmuramoyl-(N-acetylglucosamine)-L-alanyl-gamma-D-glutamyl-L-lysyl-D-alanyl-D-alanine + UDP | cytosol | 2.4.1.227 | lxy:O159_16300 or pdc:CDIF630_02905 | -
Udp-N-Acetylmuramoyl-L-Alanyl-D-Glutamyl-L-Lysine:Alanyl-D-Alanine Ligase (Adp-Forming) | UDP-N-acetylmuramoyl-L-alanyl-D-glutamyl-L-lysine + ATP + Ala-Ala ⇌ UDP-N-acetylmuramoyl-L-alanyl-D-glutamyl-L-lysyl-D-alanyl-D-alanine + ADP + Phosphate + H+ | cytosol | 6.3.2.10 | halk:CUU95_12670 or thu:AC731_011185 or cdc:CD196_2496 or dsf:UWK_01734 | -
UDP-N-acetylmuramoyl-L-alanyl-D-glutamate:L-lysine ligase | ATP + L-Lysine + UDP-N-acetylmuramoyl-L-alanyl-D-glutamate → UDP-N-acetylmuramoyl-L-alanyl-gamma-D-glutamyl-L-lysine + ADP + Phosphate + H+ | cytosol | 6.3.2.7 | - | -
UDP-N-acetylmuramoyl-L-alanyl-D-glutamyl-L-lysine:alanyl-D-alanine | ATP + Ala-Ala + UDP-N-acetylmuramoyl-L-alanyl-gamma-D-glutamyl-L-lysine → UDPMurAc(oyl-L-Ala-D-gamma-Glu-L-Lys-D-Ala-D-Ala) + ADP + Phosphate + H+ | cytosol | 6.3.2.10 | - | -